One subsystem of Path2Models BMID000000142151, a genome-scale metabolic model of Treponema pallidum subsp. pallidum (strain Chicago): 3 reactions and 1 gene.
The model assigns no subsystems; reactions are grouped by the KEGG pathway of their KEGG reaction, so a group may be only a fragment of its pathway. Arrows are two-way because the pipeline did not curate directions.

1. ATP:FMN adenylyltransferase, EC 2.7.7.2
   H(+) + ATP + flavin mononucleotide <-> diphosphate(3-) + FAD  (intracellular)
   Genes: TPChic_0888

2. ATP:riboflavin 5'-phosphotransferase, EC 2.7.1.26
   H(+) + flavin mononucleotide + ADP <-> riboflavin + ATP  (intracellular)
   Genes: TPChic_0888

3. CTP:riboflavin 5'-phosphotransferase, EC 2.7.1.161
   H(+) + CDP + flavin mononucleotide <-> riboflavin + CTP(3-)  (intracellular)
   Genes: TPChic_0888

Subsystem: Riboflavin metabolism